One subsystem of Arthrobacter_CORRECTED (javiersolerasanchez/TFG_MicrobialCommunity), a genome-scale metabolic model of an organism or community that the file does not name: 19 reactions.
The model file names no subsystems; reactions are grouped by the subsystem or pathway that their identifiers have in BiGG, VMH, KEGG or MetaCyc, so a group may be only a fragment of its pathway.

reaction | equation | compartment | EC | gene rule | PMID
rxn07572 | H+ [cytosol_0] + Malonyl-CoA [cytosol_0] + Palmitoyl-CoA [cytosol_0] → CoA [cytosol_0] + CO2 [cytosol_0] + 3-Oxostearoyl-CoA [cytosol] | several | 2.3.1.-, 2.3.1.199 | - | -
rxn07573 | NADPH [cytosol_0] + H+ [cytosol_0] + 3-Oxostearoyl-CoA [cytosol] ⇌ NADP [cytosol_0] + 3-Hydroxystearoyl-CoA [cytosol] | several | 1.1.1.- | - | -
Reaction Added from: gene association: original name:enoyl-coa hydratase (c18:0) added from:Arthrobacter_aurescens_TC1_SEED_model | 3-Hydroxystearoyl-CoA [cytosol] ⇌ H2O [cytosol_0] + (2E)-Octadecenoyl-CoA [cytosol] | several | 4.2.1.- | - | -
rxn11801 | H2O [cytosol_0] + (13Z,16Z)-Docosadi-13,16-enoyl-CoA [cytosol] → CoA [cytosol_0] + H+ [cytosol_0] + 13,16-Docosadienoic acid [cytosol] | several | 3.1.2.- | - | -
rxn11723 | H2O [cytosol_0] + Nervonoyl-CoA [cytosol] → CoA [cytosol_0] + H+ [cytosol_0] + Nervonic acid [cytosol] | several | 3.1.2.- | - | -
rxn11724 | H2O [cytosol_0] + (7Z,10Z,13Z,16Z,19Z)-Docosapentaenoyl-CoA [cytosol] → CoA [cytosol_0] + H+ [cytosol_0] + Docosapentaenoic acid [cytosol] | several | 3.1.2.- | - | -
rxn11725 | H2O [cytosol_0] + (11Z,14Z)-Icosadienoyl-CoA [cytosol] → CoA [cytosol_0] + H+ [cytosol_0] + Icosadienoic acid [cytosol] | several | 3.1.2.- | - | -
rxn11726 | H2O [cytosol_0] + (7Z,10Z,13Z,16Z)-Docosatetraenoyl-CoA [cytosol] → CoA [cytosol_0] + H+ [cytosol_0] + Adrenic acid [cytosol] | several | 3.1.2.- | - | -
rxn11727 | H2O [cytosol_0] + (11Z,14Z,17Z)-Icosatrienoyl-CoA [cytosol] → CoA [cytosol_0] + H+ [cytosol_0] + ETA [cytosol] | several | 3.1.2.- | - | -
rxn11720 | H2O [cytosol_0] + Lignoceroyl-CoA [cytosol] → CoA [cytosol_0] + H+ [cytosol_0] + tetracosanoate [cytosol] | several | 3.1.2.- | - | -
rxn11721 | H2O [cytosol_0] + Icosenoyl-CoA [cytosol] → CoA [cytosol_0] + H+ [cytosol_0] + Icosenoic acid [cytosol] | several | 3.1.2.- | - | -
rxn11722 | H2O [cytosol_0] + Docosenoyl-CoA [cytosol] → CoA [cytosol_0] + H+ [cytosol_0] + Erucic acid [cytosol] | several | 3.1.2.- | - | -
rxn11719 | H2O [cytosol_0] + Behenoyl-CoA [cytosol] → CoA [cytosol_0] + H+ [cytosol_0] + Docosanoate [cytosol] | several | 3.1.2.- | - | -
rxn07741 | (6Z,9Z,12Z,15Z,18Z)-3-Hydroxytetracosapenta-6,9,12,15,18-enoyl-CoA [cytosol] → H2O [cytosol_0] + (2E,6Z,9Z,12Z,15Z,18Z)-Tetracosahexa-2,6,9,12,15,18-enoyl-CoA [cytosol] | several | 4.2.1.- | - | -
rxn07740 | FAD [cytosol_0] + (6Z,9Z,12Z,15Z,18Z)-Tetracosapentaenoyl-CoA [cytosol] → FADH2 [cytosol_0] + (2E,6Z,9Z,12Z,15Z,18Z)-Tetracosahexa-2,6,9,12,15,18-enoyl-CoA [cytosol] | several | 1.3.3.6 | - | -
rxn07743 | Acetyl-CoA [cytosol_0] + (4Z,7Z,10Z,13Z,16Z)-Docosapentaenoyl-CoA [cytosol] → CoA [cytosol_0] + (6Z,9Z,12Z,15Z,18Z)-3-Oxotetracosapenta-6,9,12,15,18-enoyl-CoA [cytosol] | several | 2.3.1.16 | - | -
rxn07727 | Acetyl-CoA [cytosol_0] + (4Z,7Z,10Z,13Z,16Z,19Z)-Docosahexaenoyl-CoA [cytosol] → CoA [cytosol_0] + (6Z,9Z,12Z,15Z,18Z,21Z)-3-Oxotetracosahexa-6,9,12,15,18,21-enoyl-CoA [cytosol] | several | 2.3.1.16 | - | -
rxn07725 | (6Z,9Z,12Z,15Z,18Z,21Z)-3-Hydroxytetracosahexa-6,9,12,15,18,21- enoyl-CoA [cytosol] → H2O [cytosol_0] + (2E,6Z,9Z,12Z,15Z,18Z,21Z)-Tetracosahepta-2,6,9,12,15,18,21-enoyl- CoA [cytosol] | several | 4.2.1.- | - | -
rxn07724 | FAD [cytosol_0] + (6Z,9Z,12Z,15Z,18Z,21Z)-Tetracosahexaenoyl-CoA [cytosol] → FADH2 [cytosol_0] + (2E,6Z,9Z,12Z,15Z,18Z,21Z)-Tetracosahepta-2,6,9,12,15,18,21-enoyl- CoA [cytosol] | several | 1.3.3.6 | - | -

Subsystem: Biosynthesis of unsaturated fatty acids